# Cardiolipin Biosynthesis CL(i-12:0/16:0/a-17:0/23:0) (SMP0686112)

Organism: Rattus norvegicus
Category: Metabolite Pathway / Metabolic
Propagated by homology from SMP0235266

## Summary
Cardiolipin (CL) is an important component of the inner mitochondrial membrane where it constitutes about 20% of the total lipid composition. It is essential for the optimal function of numerous enzymes that are involved in mitochondrial energy metabolism (Wikipedia). Cardiolipin biosynthesis occurs mainly in the mitochondria, but there also exists an alternative synthesis route for CDP-diacylglycerol that takes place in the endoplasmic reticulum. This second route may supplement this pathway. All membrane-localized enzymes are coloured dark green in the image. First, dihydroxyacetone phosphate (or glycerone phosphate) from glycolysis is used by the cytosolic enzyme glycerol-3-phosphate dehydrogenase [NAD(+)] to synthesize sn-glycerol 3-phosphate. Second, the mitochondrial outer membrane enzyme glycerol-3-phosphate acyltransferase esterifies an acyl-group to the sn-1 position of sn-glycerol 3-phosphate to form 1-acyl-sn-glycerol 3-phosphate (lysophosphatidic acid or LPA). Third, the enzyme 1-acyl-sn-glycerol-3-phosphate acyltransferase converts LPA into phosphatidic acid (PA or 1,2-diacyl-sn-glycerol 3-phosphate) by esterifying an acyl-group to the sn-2 position of the glycerol backbone. PA is then transferred to the inner mitochondrial membrane to continue cardiolipin synthesis. Fourth, magnesium-dependent phosphatidate cytidylyltransferase catalyzes the conversion of PA into CDP-diacylglycerol. Fifth, CDP-diacylglycerol--glycerol-3-phosphate 3-phosphatidyltransferase synthesizes phosphatidylglycerophosphate (PGP). Sixth, phosphatidylglycerophosphatase and protein-tyrosine phosphatase dephosphorylates PGP to form phosphatidylglycerol (PG). Last, cardiolipin synthase catalyzes the synthesis of cardiolipin by transferring a phosphatidyl group from a second CDP-diacylglycerol to PG. It requires a divalent metal cation cofactor.

## References
PMID 15057822, PMID 22673903, PMID 15489334, PMID 15632090